Cardiolipin Biosynthesis CL(18:4(6Z,9Z,12Z,15Z)/18:1(9Z)/18:1(9Z)/20:5(5Z,8Z,11Z,14Z,17Z)) (SMP0219696)

Organism: Homo sapiens
Category: Metabolite Pathway / Metabolic

Reactions among these elements:
1. Dihydroxyacetone phosphate + NADH => Glycerol 3-phosphate + NAD; catalysed by Glycerol-3-phosphate dehydrogenase [NAD(+)], cytoplasmic (GPD1)
2. Stearidonoyl-CoA + Glycerol 3-phosphate => Coenzyme A + LysoPA(18:4(6Z,9Z,12Z,15Z)/0:0); catalysed by Glycerol-3-phosphate acyltransferase (GPAM)

Proteins:
Glycerol-3-phosphate dehydrogenase [NAD(+)], cytoplasmic (GPD1, P21695); 1-Acyl-sn-glycerol-3-phosphate acyltransferase epsilon (AGPAT5, Q9NUQ2); Phosphatidate cytidylyltransferase 2 (CDS2, O95674); CDP-diacylglycerol--glycerol-3-phosphate 3-phosphatidyltransferase, mitochondrial (PGS1, Q32NB8); Phosphatidylglycerophosphatase and protein-tyrosine phosphatase 1 (PTPMT1, Q8WUK0); Cardiolipin synthase (CRLS1, Q9UJA2); Glycerol-3-phosphate acyltransferase

Genes in the diagram:
GPAM

Metabolites:
CDP-DG(18:1(9Z)/20:5(5Z,8Z,11Z,14Z,17Z)); Coenzyme A; Cytidine monophosphate; Cytidine triphosphate; Dihydroxyacetone phosphate; Glycerol 3-phosphate; Hydrogen Ion; LysoPA(18:4(6Z,9Z,12Z,15Z)/0:0); NAD; NADH; Oleoyl-CoA; PA(18:4(6Z,9Z,12Z,15Z)/18:1(9Z)); PG(16:0/16:0); Phosphate; Pyrophosphate; Stearidonoyl-CoA; Water

Description:
Cardiolipin (CL) is an important component of the inner mitochondrial membrane where it constitutes about 20% of the total lipid composition. It is essential for the optimal function of numerous enzymes that are involved in mitochondrial energy metabolism (Wikipedia). Cardiolipin biosynthesis occurs mainly in the mitochondria, but there also exists an alternative synthesis route for CDP-diacylglycerol that takes place in the endoplasmic reticulum. This second route may supplement this pathway. All membrane-localized enzymes are coloured dark green in the image. First, dihydroxyacetone phosphate (or glycerone phosphate) from glycolysis is used by the cytosolic enzyme glycerol-3-phosphate dehydrogenase [NAD(+)] to synthesize sn-glycerol 3-phosphate. Second, the mitochondrial outer membrane enzyme glycerol-3-phosphate acyltransferase esterifies an acyl-group to the sn-1 position of sn-glycerol 3-phosphate to form 1-acyl-sn-glycerol 3-phosphate (lysophosphatidic acid or LPA). Third, the enzyme 1-acyl-sn-glycerol-3-phosphate acyltransferase converts LPA into phosphatidic acid (PA or 1,2-diacyl-sn-glycerol 3-phosphate) by esterifying an acyl-group to the sn-2 position of the glycerol backbone. PA is then transferred to the inner mitochondrial membrane to continue cardiolipin synthesis. Fourth, magnesium-dependent phosphatidate cytidylyltransferase catalyzes the conversion of PA into CDP-diacylglycerol. Fifth, CDP-diacylglycerol--glycerol-3-phosphate 3-phosphatidyltransferase synthesizes phosphatidylglycerophosphate (PGP). Sixth, phosphatidylglycerophosphatase and protein-tyrosine phosphatase dephosphorylates PGP to form phosphatidylglycerol (PG). Last, cardiolipin synthase catalyzes the synthesis of cardiolipin by transferring a phosphatidyl group from a second CDP-diacylglycerol to PG. It requires a divalent metal cation cofactor.

References:
PMID 16678169, PMID 21173190, PMID 22409430, PMID 18238778, PMID 16460752, PMID 24549054, PMID 7772607, PMID 14702039, PMID 17974005